Purine and Pyrimidine Biosynthesis in an organism or community that the file does not name
Subsystem of iEhep (maureencarey/paradigm), a genome-scale metabolic model of an organism or community that the file does not name. It holds 5 reactions.
The model file names no subsystems; reactions are grouped by the subsystem or pathway that their identifiers have in BiGG, VMH, KEGG or MetaCyc, so a group may be only a fragment of its pathway.

1. CTP synthase (glutamine), EC 6.3.4.2
   ATP + L-Glutamine + H2O + UTP -> ADP + CTP + L-Glutamate + 2 H+ + Phosphate  (cytoplasm)

2. Guanylate kinase  GMPdATP, EC 2.7.4.8
   DATP + GMP -> DADP + GDP  (cytoplasm)

3. YUMP synthetase
   Alpha-D-Ribose 5-phosphate + Uracil -> H2O + Pseudouridine 5 phosphate C9H11N2O9P  (cytoplasm)

4. Adenylosuccinate synthase, EC 6.3.4.4
   L-Aspartate + GTP + IMP -> N6-(1,2-Dicarboxyethyl)-AMP + GDP + 2 H+ + Phosphate  (cytoplasm)

5. Adenylsuccinate lyase, EC 4.3.2.2
   N6-(1,2-Dicarboxyethyl)-AMP <-> AMP + Fumarate  (cytoplasm)